Oxidative Phosphorylation in Roseburia intestinalis
Subsystem of Roseburia intestinalis L1 82 (maitevs/proyecto_redes), a genome-scale metabolic model of Roseburia intestinalis. It holds 3 reactions and 2 genes.
The model file names no subsystems; reactions are grouped by the subsystem or pathway that their identifiers have in BiGG, VMH, KEGG or MetaCyc, so a group may be only a fragment of its pathway.

1. Calcium transport via ABC system (CA2abc), EC 3.6.3, 3.6.3.8
   ATP-energy [cytosol] + Calcium(2+) [extracellular] + Water [cytosol] -> ADP [cytosol] + Calcium(2+) [cytosol] + Proton [cytosol] + Hydrogenphosphate [cytosol]

2. L-Lactate dehydrogenase (ubiquinone) (L_LACD2), EC 1.1.2.3
   L-lactate + Ubiquinone-8 -> Pyruvate + Ubiquinol-8  (cytosol)
   Genes: 536231_5_peg_148 or 536231_5_peg_2270

3. L-Lactate dehydrogenase (menaquinone) (L_LACD3), EC 1.1.2.3
   L-lactate + Menaquinone 8 -> Menaquinol 8 + Pyruvate  (cytosol)
   Genes: 536231_5_peg_148 or 536231_5_peg_2270

Genes: 536231_5_peg_148, 536231_5_peg_2270